Valine, leucine and isoleucine degradation in Streptococcus sp. A12
Subsystem of 1759399.3 (emmamglass/Bacterial_Pathogens_GENRE_Database), a genome-scale metabolic model of Streptococcus sp. A12. It holds 12 reactions and 3 genes.
The model file names no subsystems; reactions are grouped by the subsystem or pathway that their identifiers have in BiGG, VMH, KEGG or MetaCyc, so a group may be only a fragment of its pathway.
The model names genes by KEGG entries, such as dex:HWD60_13890. These are probably homologs, not this organism's own genes.

1. (S)-3-Hydroxyisobutyryl-CoA hydro-lyase (rxn02949_c), EC 4.2.1.17
   Methacrylyl-CoA + H2O <=> (S)-3-Hydroxyisobutyryl-CoA  (cytosol)
   Genes: dex:HWD60_13890

2. Enoyl-Coa Hydratase, 3-Hydroxyisovaleryl-Coa Forming (rxn35541_c), EC 4.2.1.17
   Dimethylacryloyl-CoA + H2O <=> 3-Hydroxyisovaleryl-CoA  (cytosol)
   Genes: dex:HWD60_13890

3. Unsaturated Acyl-Coa Hydratase (rxn37861_c), EC 4.2.1.17
   2-methyl-3-hydroxy-butyryl-CoA <=> Tiglyl-CoA + H2O  (cytosol)
   Genes: dex:HWD60_13890

4. Valine Transaminase (rxn38055_c), EC 2.6.1.42, 2.6.1.6
   2-Oxoglutarate + L-Valine <=> L-Glutamate + 3-Methyl-2-oxobutanoate  (cytosol)
   Genes: stra:ATM98_02195

5. Isoleucine Transaminase (rxn38053_c), EC 2.6.1.42
   2-Oxoglutarate + L-Isoleucine <=> L-Glutamate + 3MOP  (cytosol)
   Genes: stra:ATM98_02195

6. BRANCHED-CHAINAMINOTRANSFERLEU-RXN (rxn38054_c), EC 2.6.1.42, 2.6.1.6, 2.6.1.67
   2-Oxoglutarate + L-Leucine <=> 4MOP + L-Glutamate  (cytosol)
   Genes: stra:ATM98_02195

7. 3-methyl-2-oxobutanoate dehydrogenase, 4-Methyl-2-oxopentanoate transforming (rxn35554_c), EC 1.2.4.4
   TPP + H+ + 4MOP <=> 3-Methyl-1-hydroxybutyl-TPP + CO2  (cytosol)
   Genes: sta:STHERM_c19760

8. rxn07433 (rxn07433_c), EC 1.2.4.4
   Lipoamide + 3-Methyl-1-hydroxybutyl-TPP <=> S-(3-Methylbutanoyl)-dihydrolipoamide-E + TPP + H+  (cytosol)
   Genes: sta:STHERM_c19760

9. rxn07435 (rxn07435_c), EC 1.2.4.4
   2-Methyl-1-hydroxybutyl-TPP + Lipoamide <=> S-(2-Methylbutanoyl)-dihydrolipoamide-E + TPP + H+  (cytosol)
   Genes: sta:STHERM_c19760

10. 3-methyl-2-oxobutanoate dehydrogenase, 3-Methyl-2-oxopentanoate transforming (rxn35553_c), EC 1.2.4.4
   TPP + H+ + 3MOP <=> CO2 + 2-Methyl-1-hydroxybutyl-TPP  (cytosol)
   Genes: sta:STHERM_c19760

11. 3-methyl-2-oxobutanoate dehydrogenase, 2-Methyl-1-hydroxypropyl-ThPP transforming (rxn35551_c), EC 1.2.4.4
   2-Methyl-1-hydroxypropyl-TPP + Lipoamide <=> TPP + S-(2-Methylpropionyl)-dihydrolipoamide  (cytosol)
   Genes: sta:STHERM_c19760

12. 3-methyl-2-oxobutanoate dehydrogenase (rxn35549_c), EC 1.2.4.4
   TPP + H+ + 3-Methyl-2-oxobutanoate <=> CO2 + 2-Methyl-1-hydroxypropyl-TPP  (cytosol)
   Genes: sta:STHERM_c19760

Genes: dex:HWD60_13890, stra:ATM98_02195, sta:STHERM_c19760